De Novo Triacylglycerol Biosynthesis TG(24:0/22:5(4Z,7Z,10Z,13Z,16Z)/16:1(9Z)) (SMP0020494, PW021369)

Organism: Homo sapiens
Category: Metabolic

Summary
A triglyceride (TG, triacylglycerol, TAG, or triacylglyceride) is an ester derived from glycerol and three fatty acids. Triglycerides are the main constituents of body fat in humans and other animals, as well as vegetable fat. They are also present in the blood to enable the bidirectional transference of adipose fat and blood glucose from the liver, and are a major component of human skin oils. (Wikipedia) De novo biosynthesis of triglycerides is also known as the phosphatidic acid pathway, and it is mainly associated with the liver and adipose tissue. All membrane-localized enzymes are coloured dark green in the image. First, dihydroxyacetone phosphate (or glycerone phosphate) from glycolysis is used by the cytosolic enzyme glycerol-3-phosphate dehydrogenase [NAD(+)] to synthesize sn-glycerol 3-phosphate. Second, the mitochondrial outer membrane enzyme glycerol-3-phosphate acyltransferase esterifies an acyl-group to the sn-1 position of sn-glycerol 3-phosphate to form 1-acyl-sn-glycerol 3-phosphate (lysophosphatidic acid or LPA). The next three steps are localized to the endoplasmic reticulum membrane. The enzyme 1-acyl-sn-glycerol-3-phosphate acyltransferase converts LPA into phosphatidic acid (1,2-diacyl-sn-glycerol 3-phosphate) by esterifying an acyl-group to the sn-2 position of the glycerol backbone. Next, magnesium-dependent phosphatidate phosphatase catalyzes the conversion of phosphatidic acid into diacylglycerol. Last, the enzyme diacylglycerol O-acyltransferase synthesizes triacylglycerol from diacylglycerol and a fatty acyl-CoA.

Reactions and transport
1. NADH + Dihydroxyacetone phosphate + Hydrogen Ion => NAD + Glycerol 3-phosphate; catalyst: Glycerol-3-phosphate dehydrogenase [NAD(+)], cytoplasmic (GPD1)
2. Tetracosanoyl-CoA + Glycerol 3-phosphate => Coenzyme A + LPA(24:0/0:0); catalyst: Glycerol-3-phosphate acyltransferase 1, mitochondrial (GPAM)
3. Osbondoyl-CoA + LPA(24:0/0:0) => Coenzyme A + PA(24:0/22:5(4Z,7Z,10Z,13Z,16Z)); catalyst: 1-acyl-sn-glycerol-3-phosphate acyltransferase alpha (AGPAT1)
4. Water + PA(24:0/22:5(4Z,7Z,10Z,13Z,16Z)) => Phosphate + DG(24:0/22:5(4Z,7Z,10Z,13Z,16Z)/0:0); catalyst: Phosphatidate phosphatase LPIN1 (LPIN1)
5. Palmitoleyl-CoA + DG(24:0/22:5(4Z,7Z,10Z,13Z,16Z)/0:0) => Coenzyme A + TG(24:0/22:5(4Z,7Z,10Z,13Z,16Z)/16:1(9Z)); catalyst: Diacylglycerol O-acyltransferase 1 (DGAT1)

Linked pathways
Glycolysis via Dihydroxyacetone phosphate

Proteins
Glycerol-3-phosphate acyltransferase 1, mitochondrial (GPAM, Q9HCL2); Glycerol-3-phosphate dehydrogenase [NAD(+)], cytoplasmic (GPD1, P21695); 1-acyl-sn-glycerol-3-phosphate acyltransferase alpha (AGPAT1, Q99943); Diacylglycerol O-acyltransferase 1 (DGAT1, O75907); Phosphatidate phosphatase LPIN1 (LPIN1, Q14693)

Metabolites
Coenzyme A; DG(24:0/22:5(4Z,7Z,10Z,13Z,16Z)/0:0); Dihydroxyacetone phosphate; Glycerol 3-phosphate; Hydrogen Ion; LPA(24:0/0:0); NAD; NADH; Osbondoyl-CoA; PA(24:0/22:5(4Z,7Z,10Z,13Z,16Z)); Palmitoleyl-CoA; Phosphate; TG(24:0/22:5(4Z,7Z,10Z,13Z,16Z)/16:1(9Z)); Tetracosanoyl-CoA; Water

References
PMID 18238778, PMID 21873652, PMID 16214399, PMID 8944226, PMID 24549054, PMID 7772607, PMID 14702039, PMID 17974005